# Biosynthesis of secondary metabolites - Actinomyces sp. oral taxon 414 (part 1 of 2)
KEGG pathway acq01110
Organism: Actinomyces sp. oral taxon 414 (Prokaryotes > Bacteria > Actinomycetota > Actinomyces)
Derived from the reference map by orthology, which does not show that the pathway is active here.
Class: Pathway map

## Valine/isoleucine biosynthesis, pyruvate => valine / 2-oxobutanoate => isoleucine (module M00019, complete in this genome)
1) Pyruvate <=> (S)-2-Acetolactate. (S)-2-Acetolactate + CO2 <=> 2 Pyruvate (R00226, EC 2.2.1.6). Catalysed by acetolactate synthase I/II/III large subunit: AM609_03295; acetolactate synthase I/III small subunit: AM609_03300.
2) (S)-2-Acetolactate <=> 3-Hydroxy-3-methyl-2-oxobutanoic acid (R05071, EC 1.1.1.86). Catalysed by ketol-acid reductoisomerase: AM609_03305.
3) 3-Hydroxy-3-methyl-2-oxobutanoic acid <=> (R)-2,3-Dihydroxy-3-methylbutanoate. (R)-2,3-Dihydroxy-3-methylbutanoate + NADP+ <=> 3-Hydroxy-3-methyl-2-oxobutanoic acid + NADPH + H+ (R04440, EC 1.1.1.86). Catalysed by ketol-acid reductoisomerase: AM609_03305.
Alternative to steps 2-3: (S)-2-Acetolactate => (R)-2,3-Dihydroxy-3-methylbutanoate. (R)-2,3-Dihydroxy-3-methylbutanoate + NADP+ <=> (S)-2-Acetolactate + NADPH + H+ (R04439, EC 1.1.1.86). Catalysed by ketol-acid reductoisomerase: AM609_03305.
4) (R)-2,3-Dihydroxy-3-methylbutanoate <=> 3-Methyl-2-oxobutanoic acid. (R)-2,3-Dihydroxy-3-methylbutanoate <=> 3-Methyl-2-oxobutanoic acid + H2O (R04441, EC 4.2.1.9). Catalysed by dihydroxy-acid dehydratase: AM609_11135.
5) 3-Methyl-2-oxobutanoic acid <=> L-Valine. L-Valine + 2-Oxoglutarate <=> 3-Methyl-2-oxobutanoic acid + L-Glutamate (R01214, EC 2.6.1.42). Catalysed by branched-chain amino acid aminotransferase: AM609_03345.
6) New starting compound: 2-Oxobutanoate <=> (S)-2-Aceto-2-hydroxybutanoate. Pyruvate + 2-Oxobutanoate <=> (S)-2-Aceto-2-hydroxybutanoate + CO2 (R08648, EC 2.2.1.6). Catalysed by acetolactate synthase I/II/III large subunit: AM609_03295; acetolactate synthase I/III small subunit: AM609_03300.
7) (S)-2-Aceto-2-hydroxybutanoate <=> (R)-3-Hydroxy-3-methyl-2-oxopentanoate (R05069, EC 1.1.1.86). Catalysed by ketol-acid reductoisomerase: AM609_03305.
8) (R)-3-Hydroxy-3-methyl-2-oxopentanoate <=> (R)-2,3-Dihydroxy-3-methylpentanoate. (R)-2,3-Dihydroxy-3-methylpentanoate + NADP+ <=> (R)-3-Hydroxy-3-methyl-2-oxopentanoate + NADPH + H+ (R05068, EC 1.1.1.86). Catalysed by ketol-acid reductoisomerase: AM609_03305.
9) (R)-2,3-Dihydroxy-3-methylpentanoate <=> (S)-3-Methyl-2-oxopentanoic acid. (R)-2,3-Dihydroxy-3-methylpentanoate <=> (S)-3-Methyl-2-oxopentanoic acid + H2O (R05070, EC 4.2.1.9). Catalysed by dihydroxy-acid dehydratase: AM609_11135.
10) (S)-3-Methyl-2-oxopentanoic acid <=> L-Isoleucine. L-Isoleucine + 2-Oxoglutarate <=> (S)-3-Methyl-2-oxopentanoic acid + L-Glutamate (R02199, EC 2.6.1.42). Catalysed by branched-chain amino acid aminotransferase: AM609_03345.

## Tryptophan biosynthesis, chorismate => tryptophan (module M00023, complete in this genome)
1) Chorismate <=> Anthranilate. Chorismate + Ammonia <=> Anthranilate + Pyruvate + H2O (R00985, EC 4.1.3.27). Catalysed by anthranilate synthase component I: AM609_05160; anthranilate synthase component II: AM609_05155. Alternatively: Chorismate + L-Glutamine <=> Anthranilate + Pyruvate + L-Glutamate (R00986, EC 4.1.3.27). Catalysed by anthranilate synthase component I: AM609_05160; anthranilate synthase component II: AM609_05155.
2) Anthranilate <=> N-(5-Phospho-D-ribosyl)anthranilate. N-(5-Phospho-D-ribosyl)anthranilate + Diphosphate <=> Anthranilate + 5-Phospho-alpha-D-ribose 1-diphosphate (R01073, EC 2.4.2.18). Catalysed by anthranilate phosphoribosyltransferase: AM609_05150.
3) N-(5-Phospho-D-ribosyl)anthranilate <=> 1-(2-Carboxyphenylamino)-1-deoxy-D-ribulose 5-phosphate (R03509, EC 5.3.1.24). Catalysed by phosphoribosyl isomerase A: AM609_04085.
4) 1-(2-Carboxyphenylamino)-1-deoxy-D-ribulose 5-phosphate <=> Indoleglycerol phosphate. 1-(2-Carboxyphenylamino)-1-deoxy-D-ribulose 5-phosphate <=> Indoleglycerol phosphate + CO2 + H2O (R03508, EC 4.1.1.48). Catalysed by indole-3-glycerol phosphate synthase: AM609_05865.
5) Indoleglycerol phosphate <=> L-Tryptophan. L-Serine + Indoleglycerol phosphate <=> L-Tryptophan + D-Glyceraldehyde 3-phosphate + H2O (R02722, EC 4.2.1.20). Catalysed by tryptophan synthase alpha chain: AM609_05140; tryptophan synthase beta chain: AM609_05145; tryptophan synthase beta chain: AM609_10355.

## Threonine biosynthesis, aspartate => homoserine => threonine (module M00018, complete in this genome)
1) L-Aspartate <=> 4-Phospho-L-aspartate. ATP + L-Aspartate <=> ADP + 4-Phospho-L-aspartate (R00480, EC 2.7.2.4). Catalysed by aspartate kinase: AM609_13145.
2) 4-Phospho-L-aspartate <=> L-Aspartate 4-semialdehyde. L-Aspartate 4-semialdehyde + Orthophosphate + NADP+ <=> 4-Phospho-L-aspartate + NADPH + H+ (R02291, EC 1.2.1.11). Catalysed by aspartate-semialdehyde dehydrogenase: AM609_13140.
3) L-Aspartate 4-semialdehyde <=> L-Homoserine. L-Homoserine + NAD+ <=> L-Aspartate 4-semialdehyde + NADH + H+ (R01773, EC 1.1.1.3). Catalysed by homoserine dehydrogenase: AM609_09455. Alternatively: L-Homoserine + NADP+ <=> L-Aspartate 4-semialdehyde + NADPH + H+ (R01775, EC 1.1.1.3). Catalysed by homoserine dehydrogenase: AM609_09455.
4) L-Homoserine <=> O-Phospho-L-homoserine. ATP + L-Homoserine <=> ADP + O-Phospho-L-homoserine (R01771, EC 2.7.1.39). Catalysed by homoserine kinase: AM609_09450.
5) O-Phospho-L-homoserine <=> L-Threonine. O-Phospho-L-homoserine + H2O <=> L-Threonine + Orthophosphate (R01466, EC 4.2.3.1). Catalysed by threonine synthase: AM609_14265.

## Leucine biosynthesis, 2-oxoisovalerate => 2-oxoisocaproate (module M00432, complete in this genome)
1) 3-Methyl-2-oxobutanoic acid + Acetyl-CoA <=> alpha-Isopropylmalate. alpha-Isopropylmalate + CoA <=> Acetyl-CoA + 3-Methyl-2-oxobutanoic acid + H2O (R01213, EC 2.3.3.13). Catalysed by 2-isopropylmalate synthase: AM609_05370.
2) alpha-Isopropylmalate <=> (2R,3S)-3-Isopropylmalate. alpha-Isopropylmalate <=> 2-Isopropylmaleate + H2O (R03968, EC 4.2.1.33). Catalysed by 3-isopropylmalate/(R)-2-methylmalate dehydratase large subunit: AM609_04600; 3-isopropylmalate/(R)-2-methylmalate dehydratase small subunit: AM609_04605. Then: (2R,3S)-3-Isopropylmalate <=> 2-Isopropylmaleate + H2O (R04001, EC 4.2.1.33). Catalysed by 3-isopropylmalate/(R)-2-methylmalate dehydratase large subunit: AM609_04600; 3-isopropylmalate/(R)-2-methylmalate dehydratase small subunit: AM609_04605.
3) (2R,3S)-3-Isopropylmalate => 4-Methyl-2-oxopentanoate. (2R,3S)-3-Isopropylmalate + NAD+ <=> (2S)-2-Isopropyl-3-oxosuccinate + NADH + H+ (R04426, EC 1.1.1.85). Catalysed by 3-isopropylmalate dehydrogenase: AM609_03340. Then: 4-Methyl-2-oxopentanoate + CO2 <=> (2S)-2-Isopropyl-3-oxosuccinate (R01652). Non-enzymatic.

## dTDP-L-Rha biosynthesis, Glc-1P => dTDP-L-Rha (module M00793, complete in this genome)
1) D-Glucose 1-phosphate <=> dTDP-glucose. dTTP + D-Glucose 1-phosphate <=> Diphosphate + dTDP-glucose (R02328, EC 2.7.7.24). Catalysed by glucose-1-phosphate thymidylyltransferase: AM609_09995.
2) dTDP-glucose <=> dTDP-4-oxo-6-deoxy-D-glucose. dTDP-glucose <=> dTDP-4-oxo-6-deoxy-D-glucose + H2O (R06513, EC 4.2.1.46). Catalysed by dTDP-glucose 4,6-dehydratase: AM609_10085.
3) dTDP-4-oxo-6-deoxy-D-glucose <=> dTDP-4-dehydro-beta-L-rhamnose (R06514, EC 5.1.3.13). Catalysed by dTDP-4-dehydrorhamnose 3,5-epimerase/reductase: AM609_10000.
4) dTDP-4-dehydro-beta-L-rhamnose <=> dTDP-L-rhamnose. dTDP-L-rhamnose + NADP+ <=> dTDP-4-dehydro-beta-L-rhamnose + NADPH + H+ (R02777, EC 1.1.1.133). Catalysed by dTDP-4-dehydrorhamnose 3,5-epimerase/reductase: AM609_10000.

## Cysteine biosynthesis, serine => cysteine (module M00021, complete in this genome)
1) L-Serine <=> O-Acetyl-L-serine. L-Serine + Acetyl-CoA <=> O-Acetyl-L-serine + CoA (R00586, EC 2.3.1.30). Catalysed by serine O-acetyltransferase: AM609_08750.
2) O-Acetyl-L-serine + Hydrogen sulfide <=> L-Cysteine. O-Acetyl-L-serine + Hydrogen sulfide <=> L-Cysteine + Acetate (R00897, EC 2.5.1.47). Catalysed by cysteine synthase: AM609_08745.

## Histidine biosynthesis, PRPP => histidine (module M00026, partly present)
1) 5-Phospho-alpha-D-ribose 1-diphosphate <=> 1-(5-Phospho-D-ribosyl)-ATP. 1-(5-Phospho-D-ribosyl)-ATP + Diphosphate <=> ATP + 5-Phospho-alpha-D-ribose 1-diphosphate (R01071, EC 2.4.2.17). Catalysed by ATP phosphoribosyltransferase: AM609_06730.
2) 1-(5-Phospho-D-ribosyl)-ATP <=> Phosphoribosyl-AMP. 1-(5-Phospho-D-ribosyl)-ATP + H2O <=> Phosphoribosyl-AMP + Diphosphate (R04035, EC 3.6.1.31). Catalysed by phosphoribosyl-ATP pyrophosphohydrolase: hisE (AM609_06725).
3) Phosphoribosyl-AMP <=> 5-(5-Phospho-D-ribosylaminoformimino)-1-(5-phosphoribosyl)-imidazole-4-carboxamide. Reaction R04037. No gene is listed for this step.
4) 5-(5-Phospho-D-ribosylaminoformimino)-1-(5-phosphoribosyl)-imidazole-4-carboxamide <=> N-(5'-Phospho-D-1'-ribulosylformimino)-5-amino-1-(5''-phospho-D-ribosyl)-4-imidazolecarboxamide (R04640, EC 5.3.1.16). Catalysed by phosphoribosyl isomerase A: AM609_04085.
5) N-(5'-Phospho-D-1'-ribulosylformimino)-5-amino-1-(5''-phospho-D-ribosyl)-4-imidazolecarboxamide <=> D-erythro-1-(Imidazol-4-yl)glycerol 3-phosphate. N-(5'-Phospho-D-1'-ribulosylformimino)-5-amino-1-(5''-phospho-D-ribosyl)-4-imidazolecarboxamide + L-Glutamine <=> D-erythro-1-(Imidazol-4-yl)glycerol 3-phosphate + 1-(5'-Phosphoribosyl)-5-amino-4-imidazolecarboxamide + L-Glutamate (R04558, EC 4.3.2.10). Catalysed by imidazole glycerol-phosphate synthase subunit HisH: AM609_04080.
6) D-erythro-1-(Imidazol-4-yl)glycerol 3-phosphate <=> 3-(Imidazol-4-yl)-2-oxopropyl phosphate. D-erythro-1-(Imidazol-4-yl)glycerol 3-phosphate <=> 3-(Imidazol-4-yl)-2-oxopropyl phosphate + H2O (R03457, EC 4.2.1.19). Catalysed by imidazoleglycerol-phosphate dehydratase: AM609_04065.
7) 3-(Imidazol-4-yl)-2-oxopropyl phosphate <=> L-Histidinol phosphate. L-Histidinol phosphate + 2-Oxoglutarate <=> 3-(Imidazol-4-yl)-2-oxopropyl phosphate + L-Glutamate (R03243, EC 2.6.1.9). Catalysed by histidinol-phosphate aminotransferase: AM609_04060, AM609_13360.
8) L-Histidinol phosphate <=> L-Histidinol. L-Histidinol phosphate + H2O <=> L-Histidinol + Orthophosphate (R03013, EC 3.1.3.15). Catalysed by histidinol-phosphatase: AM609_09810.
9) L-Histidinol <=> L-Histidinal. L-Histidinol + NAD+ <=> L-Histidinal + NADH + H+ (R03012, EC 1.1.1.23). Catalysed by histidinol dehydrogenase: AM609_04000.
10) L-Histidinal <=> L-Histidine. L-Histidinal + H2O + NAD+ <=> L-Histidine + NADH + H+ (R01163, EC 1.1.1.23). Catalysed by histidinol dehydrogenase: AM609_04000.

## Heme biosynthesis, plants and bacteria, glutamate => heme (module M00121, partly present)
1) L-Glutamate <=> L-Glutamyl-tRNA(Glu). tRNA(Glu) + L-Glutamate + ATP <=> L-Glutamyl-tRNA(Glu) + Diphosphate + AMP (R05578, EC 6.1.1.17). Catalysed by glutamyl-tRNA synthetase: AM609_04290.
2) L-Glutamyl-tRNA(Glu) <=> (S)-4-Amino-5-oxopentanoate. Reaction R04109. No gene is listed for this step.
3) (S)-4-Amino-5-oxopentanoate <=> 5-Aminolevulinate. 5-Aminolevulinate <=> (S)-4-Amino-5-oxopentanoate (R02272, EC 5.4.3.8). Catalysed by glutamate-1-semialdehyde 2,1-aminomutase: AM609_13025.
4) 5-Aminolevulinate <=> Porphobilinogen. 2 5-Aminolevulinate <=> Porphobilinogen + 2 H2O (R00036, EC 4.2.1.24). Catalysed by porphobilinogen synthase: AM609_13015.
5) Porphobilinogen <=> Hydroxymethylbilane. 4 Porphobilinogen + H2O <=> Hydroxymethylbilane + 4 Ammonia (R00084, EC 2.5.1.61). Catalysed by hydroxymethylbilane synthase: AM609_13010.
6) Hydroxymethylbilane <=> Uroporphyrinogen III. Reaction R03165. No gene is listed for this step.
7) Uroporphyrinogen III <=> Coproporphyrinogen III. Uroporphyrinogen III <=> Coproporphyrinogen III + 4 CO2 (R03197, EC 4.1.1.37). Catalysed by uroporphyrinogen decarboxylase: AM609_13000.
8) Coproporphyrinogen III <=> Protoporphyrinogen IX. Reaction R03220 or R06895. No gene is listed for this step.
9) Protoporphyrinogen IX <=> Protoporphyrin. Protoporphyrinogen IX + 3 Oxygen <=> Protoporphyrin + 3 Hydrogen peroxide (R03222, EC 1.3.3.4). Catalysed by protoporphyrinogen/coproporphyrinogen III oxidase: AM609_13005. Alternatively: Protoporphyrinogen IX + 3 Quinone <=> Protoporphyrin + 3 Hydroquinone (R09489, EC 1.3.5.3). Catalysed by menaquinone-dependent protoporphyrinogen oxidase: AM609_07915.
10) Protoporphyrin <=> Heme. Protoporphyrin + Fe2+ <=> Heme + 2 H+ (R00310, EC 4.98.1.1). Catalysed by protoporphyrin/coproporphyrin ferrochelatase: AM609_12990.

## C5 isoprenoid biosynthesis, non-mevalonate pathway (module M00096, partly present)
1) D-Glyceraldehyde 3-phosphate + Pyruvate <=> 1-Deoxy-D-xylulose 5-phosphate. Pyruvate + D-Glyceraldehyde 3-phosphate <=> 1-Deoxy-D-xylulose 5-phosphate + CO2 (R05636, EC 2.2.1.7). Catalysed by 1-deoxy-D-xylulose-5-phosphate synthase: AM609_07270.
2) 1-Deoxy-D-xylulose 5-phosphate <=> 2-C-Methyl-D-erythritol 4-phosphate. 2-C-Methyl-D-erythritol 4-phosphate + NADP+ <=> 1-Deoxy-D-xylulose 5-phosphate + NADPH + H+ (R05688, EC 1.1.1.267). Catalysed by 1-deoxy-D-xylulose-5-phosphate reductoisomerase: AM609_08045.
3) 2-C-Methyl-D-erythritol 4-phosphate <=> 4-(Cytidine 5'-diphospho)-2-C-methyl-D-erythritol. 2-C-Methyl-D-erythritol 4-phosphate + CTP <=> 4-(Cytidine 5'-diphospho)-2-C-methyl-D-erythritol + Diphosphate (R05633, EC 2.7.7.60). Catalysed by 2-C-methyl-D-erythritol 4-phosphate cytidylyltransferase: AM609_15305.
4) 4-(Cytidine 5'-diphospho)-2-C-methyl-D-erythritol <=> 2-Phospho-4-(cytidine 5'-diphospho)-2-C-methyl-D-erythritol. 4-(Cytidine 5'-diphospho)-2-C-methyl-D-erythritol + ATP <=> 2-Phospho-4-(cytidine 5'-diphospho)-2-C-methyl-D-erythritol + ADP (R05634, EC 2.7.1.148). Catalysed by 4-diphosphocytidyl-2-C-methyl-D-erythritol kinase: AM609_11280.
5) 2-Phospho-4-(cytidine 5'-diphospho)-2-C-methyl-D-erythritol <=> 2-C-Methyl-D-erythritol 2,4-cyclodiphosphate. 2-Phospho-4-(cytidine 5'-diphospho)-2-C-methyl-D-erythritol <=> 2-C-Methyl-D-erythritol 2,4-cyclodiphosphate + CMP (R05637, EC 4.6.1.12). Catalysed by 2-C-methyl-D-erythritol 2,4-cyclodiphosphate synthase: AM609_12240.
6) 2-C-Methyl-D-erythritol 2,4-cyclodiphosphate <=> 1-Hydroxy-2-methyl-2-butenyl 4-diphosphate. 2-C-Methyl-D-erythritol 2,4-cyclodiphosphate + 2 Reduced ferredoxin <=> 1-Hydroxy-2-methyl-2-butenyl 4-diphosphate + H2O + 2 Oxidized ferredoxin (R08689, EC 1.17.7.1). Catalysed by (E)-4-hydroxy-3-methylbut-2-enyl-diphosphate synthase: AM609_07995. Alternatively: 1-Hydroxy-2-methyl-2-butenyl 4-diphosphate + H2O + Oxidized flavodoxin <=> 2-C-Methyl-D-erythritol 2,4-cyclodiphosphate + Reduced flavodoxin (R10859, EC 1.17.7.3). Catalysed by (E)-4-hydroxy-3-methylbut-2-enyl-diphosphate synthase: AM609_07995.
7) 1-Hydroxy-2-methyl-2-butenyl 4-diphosphate <=> Isopentenyl diphosphate. 1-Hydroxy-2-methyl-2-butenyl 4-diphosphate + 2 Reduced ferredoxin + 2 H+ <=> Isopentenyl diphosphate + 2 Oxidized ferredoxin + H2O (R05884, EC 1.17.7.4). Catalysed by 4-hydroxy-3-methylbut-2-en-1-yl diphosphate reductase: AM609_11015.
8) Isopentenyl diphosphate <=> Dimethylallyl diphosphate. Reaction R01123. No gene is listed for this step.

## Lysine biosynthesis, DAP aminotransferase pathway, aspartate => lysine (module M00527, partly present)
1) L-Aspartate <=> 4-Phospho-L-aspartate. Reaction R00480 (AM609_13145), as in step 1 of module M00018.
2) 4-Phospho-L-aspartate <=> L-Aspartate 4-semialdehyde. Reaction R02291 (AM609_13140), as in step 2 of module M00018.
3) L-Aspartate 4-semialdehyde <=> (2S,4S)-4-Hydroxy-2,3,4,5-tetrahydrodipicolinate. L-Aspartate 4-semialdehyde + Pyruvate <=> (2S,4S)-4-Hydroxy-2,3,4,5-tetrahydrodipicolinate + H2O (R10147, EC 4.3.3.7). Catalysed by 4-hydroxy-tetrahydrodipicolinate synthase: AM609_03540, AM609_03775.
4) (2S,4S)-4-Hydroxy-2,3,4,5-tetrahydrodipicolinate <=> 2,3,4,5-Tetrahydrodipicolinate. 2,3,4,5-Tetrahydrodipicolinate + NAD+ + H2O <=> (2S,4S)-4-Hydroxy-2,3,4,5-tetrahydrodipicolinate + NADH + H+ (R04198, EC 1.17.1.8). Catalysed by 4-hydroxy-tetrahydrodipicolinate reductase: AM609_03750. Alternatively: 2,3,4,5-Tetrahydrodipicolinate + NADP+ + H2O <=> (2S,4S)-4-Hydroxy-2,3,4,5-tetrahydrodipicolinate + NADPH + H+ (R04199, EC 1.17.1.8). Catalysed by 4-hydroxy-tetrahydrodipicolinate reductase: AM609_03750.
5) 2,3,4,5-Tetrahydrodipicolinate <=> LL-2,6-Diaminoheptanedioate. Reaction R07613. No gene is listed for this step.
6) LL-2,6-Diaminoheptanedioate <=> meso-2,6-Diaminoheptanedioate. Reaction R02735. No gene is listed for this step.
7) meso-2,6-Diaminoheptanedioate <=> L-Lysine. meso-2,6-Diaminoheptanedioate <=> L-Lysine + CO2 (R00451, EC 4.1.1.20). Catalysed by diaminopimelate decarboxylase: AM609_09520.

## Shikimate pathway, phosphoenolpyruvate + erythrose-4P => chorismate (module M00022, partly present)
1) Phosphoenolpyruvate + D-Erythrose 4-phosphate <=> 2-Dehydro-3-deoxy-D-arabino-heptonate 7-phosphate. Phosphoenolpyruvate + D-Erythrose 4-phosphate + H2O <=> 2-Dehydro-3-deoxy-D-arabino-heptonate 7-phosphate + Orthophosphate (R01826, EC 2.5.1.54). Catalysed by 3-deoxy-7-phosphoheptulonate synthase: AM609_05545.
2) 2-Dehydro-3-deoxy-D-arabino-heptonate 7-phosphate <=> 3-Dehydroquinate. 2-Dehydro-3-deoxy-D-arabino-heptonate 7-phosphate <=> 3-Dehydroquinate + Orthophosphate (R03083, EC 4.2.3.4). Catalysed by shikimate kinase / 3-dehydroquinate synthase: AM609_06930.
3) 3-Dehydroquinate <=> 3-Dehydroshikimate. 3-Dehydroquinate <=> 3-Dehydroshikimate + H2O (R03084, EC 4.2.1.10). Catalysed by 3-dehydroquinate dehydratase I: AM609_11215.
4) 3-Dehydroshikimate <=> Shikimate. Reaction R02413. No gene is listed for this step.
5) Shikimate <=> Shikimate 3-phosphate. ATP + Shikimate <=> ADP + Shikimate 3-phosphate (R02412, EC 2.7.1.71). Catalysed by shikimate kinase / 3-dehydroquinate synthase: AM609_06930.
6) Shikimate 3-phosphate <=> 5-O-(1-Carboxyvinyl)-3-phosphoshikimate. Phosphoenolpyruvate + Shikimate 3-phosphate <=> Orthophosphate + 5-O-(1-Carboxyvinyl)-3-phosphoshikimate (R03460, EC 2.5.1.19). Catalysed by 3-phosphoshikimate 1-carboxyvinyltransferase: AM609_09665.
7) 5-O-(1-Carboxyvinyl)-3-phosphoshikimate <=> Chorismate. 5-O-(1-Carboxyvinyl)-3-phosphoshikimate <=> Chorismate + Orthophosphate (R01714, EC 4.2.3.5). Catalysed by chorismate synthase: AM609_06935.

## Ornithine-ammonia cycle (module M00978, partly present)
1) Ammonia <=> L-Glutamine. ATP + L-Glutamate + Ammonia <=> ADP + Orthophosphate + L-Glutamine (R00253, EC 6.3.1.2). Catalysed by glutamine synthetase: AM609_07345, AM609_07390.
2) L-Glutamine <=> Carbamoyl phosphate. 2 ATP + L-Glutamine + HCO3- + H2O <=> 2 ADP + Orthophosphate + L-Glutamate + Carbamoyl phosphate (R00575, EC 6.3.5.5). Catalysed by carbamoyl-phosphate synthase large subunit: carB (AM609_06875).
3) Carbamoyl phosphate <=> L-Citrulline. Carbamoyl phosphate + L-Ornithine <=> Orthophosphate + L-Citrulline (R01398, EC 2.1.3.3). Catalysed by ornithine carbamoyltransferase: AM609_10560.
4) L-Citrulline <=> N-(L-Arginino)succinate. ATP + L-Citrulline + L-Aspartate <=> AMP + Diphosphate + N-(L-Arginino)succinate (R01954, EC 6.3.4.5). Catalysed by argininosuccinate synthase: AM609_07885.
5) N-(L-Arginino)succinate <=> L-Arginine. N-(L-Arginino)succinate <=> Fumarate + L-Arginine (R01086, EC 4.3.2.1). Catalysed by argininosuccinate lyase: AM609_07870.
6) L-Arginine <=> CO2 + Ammonia. Reaction R13308. No gene is listed for this step.

## Pantothenate biosynthesis, valine/L-aspartate => pantothenate (module M00119, partly present)
1) L-Valine <=> 3-Methyl-2-oxobutanoic acid. Reaction R01214 (AM609_03345), as in step 5 of module M00019.
2) 3-Methyl-2-oxobutanoic acid <=> 2-Dehydropantoate. 5,10-Methylenetetrahydrofolate + 3-Methyl-2-oxobutanoic acid + H2O <=> Tetrahydrofolate + 2-Dehydropantoate (R01226, EC 2.1.2.11). Catalysed by 3-methyl-2-oxobutanoate hydroxymethyltransferase: AM609_07395.
3) 2-Dehydropantoate <=> (R)-Pantoate. Reaction R02472. No gene is listed for this step.
4) New starting compound: L-Aspartate <=> beta-Alanine. L-Aspartate <=> beta-Alanine + CO2 (R00489, EC 4.1.1.11). Catalysed by aspartate 1-decarboxylase: AM609_01260.
5) (R)-Pantoate + beta-Alanine <=> Pantothenate. ATP + (R)-Pantoate + beta-Alanine <=> AMP + Diphosphate + Pantothenate (R02473, EC 6.3.2.1). Catalysed by pantoate--beta-alanine ligase: AM609_01265.

## Phenylalanine biosynthesis, chorismate => phenylpyruvate => phenylalanine (module M00024, partly present)
1) Chorismate <=> Prephenate (R01715, EC 5.4.99.5). Catalysed by chorismate mutase: AM609_08545.
2) Prephenate <=> Phenylpyruvate. Prephenate <=> Phenylpyruvate + H2O + CO2 (R01373, EC 4.2.1.51). Catalysed by prephenate dehydratase: AM609_14940.
3) Phenylpyruvate <=> L-Phenylalanine. L-Phenylalanine + 2-Oxoglutarate <=> Phenylpyruvate + L-Glutamate (R00694, EC 2.6.1.1, 2.6.1.9). Catalysed by aspartate aminotransferase: AM609_01730; histidinol-phosphate aminotransferase: AM609_04060, AM609_13360.

## C10-C20 isoprenoid biosynthesis, bacteria (module M00364, partly present)
1) Dimethylallyl diphosphate + Isopentenyl diphosphate <=> Geranyl diphosphate. Dimethylallyl diphosphate + Isopentenyl diphosphate <=> Diphosphate + Geranyl diphosphate (R01658, EC 2.5.1.1). Catalysed by geranylgeranyl diphosphate synthase, type I: AM609_05560.
2) Geranyl diphosphate + Isopentenyl diphosphate <=> trans,trans-Farnesyl diphosphate. Geranyl diphosphate + Isopentenyl diphosphate <=> Diphosphate + trans,trans-Farnesyl diphosphate (R02003, EC 2.5.1.10). Catalysed by geranylgeranyl diphosphate synthase, type I: AM609_05560.
3) trans,trans-Farnesyl diphosphate + Isopentenyl diphosphate <=> Geranylgeranyl diphosphate. trans,trans-Farnesyl diphosphate + Isopentenyl diphosphate <=> Diphosphate + Geranylgeranyl diphosphate (R02061, EC 2.5.1.29). Catalysed by geranylgeranyl diphosphate synthase, type I: AM609_05560.

## Trehalose biosynthesis, D-glucose-1P => trehalose (module M00565, partly present)
1) D-Glucose 1-phosphate <=> ADP-glucose. ATP + D-Glucose 1-phosphate <=> Diphosphate + ADP-glucose (R00948, EC 2.7.7.27). Catalysed by glucose-1-phosphate adenylyltransferase: AM609_05430.
2) ADP-glucose <=> Amylose. Reaction R02421. No gene is listed for this step.
3) Amylose <=> Starch (R02110, EC 2.4.1.18). Catalysed by 1,4-alpha-glucan branching enzyme: AM609_09130.
4) Starch <=> Maltodextrin. Starch + n H2O <=> (n+1) Maltodextrin (R11261, EC 3.2.1.68). Catalysed by isoamylase: AM609_01120, AM609_09090.
5) Maltodextrin <=> 1-alpha-D-[(1->4)-alpha-D-Glucosyl](n-1)-alpha-D-glucopyranoside. Reaction R01824. No gene is listed for this step.
6) 1-alpha-D-[(1->4)-alpha-D-Glucosyl](n-1)-alpha-D-glucopyranoside <=> alpha,alpha-Trehalose. Reaction R11256. No gene is listed for this step.

## Further reactions
(R)-Mevalonate <=> (R)-5-Phosphomevalonate. ATP + (R)-Mevalonate <=> ADP + (R)-5-Phosphomevalonate (R02245, EC 2.7.1.36). Catalysed by mevalonate kinase: AM609_08000.
(1R,6R)-6-Hydroxy-2-succinylcyclohexa-2,4-diene-1-carboxylate <=> 2-Succinylbenzoate. 2-Succinylbenzoate + H2O <=> (1R,6R)-6-Hydroxy-2-succinylcyclohexa-2,4-diene-1-carboxylate (R04031, EC 4.2.1.113). Catalysed by o-succinylbenzoate synthase: AM609_10555.
Glyoxylate + L-Glutamate <=> 2-Oxoglutarate + Glycine. Glycine + 2-Oxoglutarate <=> Glyoxylate + L-Glutamate (R00372, EC 2.6.1.-). Catalysed by 2-aminoadipate transaminase: AM609_14260.
Glycine <=> L-Serine. 5,10-Methylenetetrahydrofolate + Glycine + H2O <=> Tetrahydrofolate + L-Serine (R00945, EC 2.1.2.1). Catalysed by glycine hydroxymethyltransferase: AM609_02780.
Glycine <=> Ammonia. Glycine + Tetrahydrofolate + NAD+ <=> 5,10-Methylenetetrahydrofolate + Ammonia + CO2 + NADH + H+ (R01221, EC 1.4.1.27). Catalysed by glycine cleavage system P protein (glycine dehydrogenase): AM609_04390; dihydrolipoyl dehydrogenase: AM609_07300; glycine cleavage system T protein (aminomethyltransferase): AM609_04385; glycine cleavage system H protein: AM609_04380.
Riboflavin <=> FMN. ATP + Riboflavin <=> ADP + FMN (R00549, EC 2.7.1.26). Catalysed by riboflavin kinase / FMN adenylyltransferase: AM609_03700.
FMN <=> FAD. ATP + FMN <=> Diphosphate + FAD (R00161, EC 2.7.7.2). Catalysed by riboflavin kinase / FMN adenylyltransferase: AM609_03700.
1,4-Dihydroxy-2-naphthoate + all-trans-Polyprenyl diphosphate <=> Demethylmenaquinol. all-trans-Polyprenyl diphosphate + 1,4-Dihydroxy-2-naphthoate <=> Demethylmenaquinol + Diphosphate + CO2 (R10757, EC 2.5.1.74). Catalysed by 1,4-dihydroxy-2-naphthoate polyprenyltransferase: AM609_10625.
Demethylmenaquinol <=> Menaquinol. Demethylmenaquinol + S-Adenosyl-L-methionine <=> Menaquinol + S-Adenosyl-L-homocysteine (R09736, EC 2.1.1.163). Catalysed by demethylmenaquinone methyltransferase / 2-methoxy-6-polyprenyl-1,4-benzoquinol methylase: AM609_10545.
2-Methoxy-6-all-trans-polyprenyl-1,4-benzoquinol <=> 5-Methoxy-2-methyl-3-(all-trans-polyprenyl)benzene-1,4-diol. S-Adenosyl-L-methionine + 2-Methoxy-6-all-trans-polyprenyl-1,4-benzoquinol <=> S-Adenosyl-L-homocysteine + 5-Methoxy-2-methyl-3-(all-trans-polyprenyl)benzene-1,4-diol (R09737, EC 2.1.1.201). Catalysed by demethylmenaquinone methyltransferase / 2-methoxy-6-polyprenyl-1,4-benzoquinol methylase: AM609_10545.
D-Fructose 6-phosphate <=> D-Mannose 6-phosphate. D-Mannose 6-phosphate <=> D-Fructose 6-phosphate (R00772, EC 5.3.1.8). Catalysed by mannose-6-phosphate isomerase: AM609_09990.
D-Mannose 6-phosphate <=> D-Mannose 1-phosphate (R01818, EC 5.4.2.8). Catalysed by phosphomannomutase: AM609_02920.
D-Mannose 1-phosphate <=> GDP-mannose. GTP + D-Mannose 1-phosphate <=> Diphosphate + GDP-mannose (R00885, EC 2.7.7.13). Catalysed by mannose-1-phosphate guanylyltransferase: AM609_02860.
Anthraniloyl-CoA <=> 2-Methylquinolin-4-ol. Anthraniloyl-CoA + 2 Malonyl-CoA <=> 2-Methylquinolin-4-ol + 3 CO2 + 3 CoA (R12049, EC 2.3.1.-). Catalysed by acyl carrier protein: AM609_07515.
Indoleglycerol phosphate <=> Indole. Indoleglycerol phosphate <=> Indole + D-Glyceraldehyde 3-phosphate (R02340, EC 4.2.1.20). Catalysed by tryptophan synthase alpha chain: AM609_05140; tryptophan synthase beta chain: AM609_05145; tryptophan synthase beta chain: AM609_10355.
L-Methionine <=> S-Adenosyl-L-methionine. Orthophosphate + Diphosphate + S-Adenosyl-L-methionine <=> ATP + L-Methionine + H2O (R00177, EC 2.5.1.6). Catalysed by S-adenosylmethionine synthetase: AM609_06850.
(R)-5-Diphosphomevalonate <=> Isopentenyl diphosphate. ATP + (R)-5-Diphosphomevalonate <=> ADP + Orthophosphate + Isopentenyl diphosphate + CO2 (R01121, EC 4.1.1.33). Catalysed by diphosphomevalonate decarboxylase: AM609_08005.
L-4-Hydroxyphenylglycine + L-Arginine + L-Serine <=> Nocardicin G. 5 ATP + 3 L-4-Hydroxyphenylglycine + L-Arginine + L-Serine + H2O <=> 5 AMP + 5 Diphosphate + Nocardicin G + L-4-Hydroxyphenylglycyl-L-arginine (R10880). Catalysed by MbtH protein: AM609_15005.
Citrate <=> cis-Aconitate. Citrate <=> cis-Aconitate + H2O (R01325, EC 4.2.1.3). Catalysed by aconitate hydratase A / 2-methylisocitrate dehydratase: acnA (AM609_05655).
cis-Aconitate <=> Isocitrate. Isocitrate <=> cis-Aconitate + H2O (R01900, EC 4.2.1.3). Catalysed by aconitate hydratase A / 2-methylisocitrate dehydratase: acnA.
(S)-Malate <=> Oxaloacetate. (S)-Malate + NAD+ <=> Oxaloacetate + NADH + H+ (R00342, EC 1.1.1.37). Catalysed by malate dehydrogenase: AM609_09175.
L-Arogenate <=> L-Phenylalanine. L-Arogenate <=> L-Phenylalanine + H2O + CO2 (R00691, EC 4.2.1.51). Catalysed by prephenate dehydratase: AM609_14940.
Acetyl-CoA <=> Malonyl-CoA. ATP + Acetyl-CoA + HCO3- <=> ADP + Orthophosphate + Malonyl-CoA (R00742, EC 6.4.1.2). Catalysed by acetyl-CoA/propionyl-CoA/long-chain acyl-CoA carboxylase, biotin carboxylase, biotin carboxyl carrier protein: AM609_06775.
cis-beta-D-Glucosyl-2-hydroxycinnamate <=> cis-2-Hydroxycinnamate. cis-beta-D-Glucosyl-2-hydroxycinnamate + H2O <=> cis-2-Hydroxycinnamate + D-Glucose (R04998, EC 3.2.1.21). Catalysed by beta-glucosidase: AM609_12760.
Malonyl-CoA <=> Dodecanoyl-[acyl-carrier protein]. Malonyl-CoA + Acetyl-CoA <=> Dodecanoyl-[acyl-carrier protein] (R11671). Catalysed by 3-oxoacyl-[acyl-carrier protein] reductase: AM609_09355.
L-Aspartate <=> Oxaloacetate. L-Aspartate + 2-Oxoglutarate <=> Oxaloacetate + L-Glutamate (R00355, EC 2.6.1.1). Catalysed by aspartate aminotransferase: AM609_01730.
Pyruvate <=> Phosphoenolpyruvate. ATP + Pyruvate <=> ADP + Phosphoenolpyruvate (R00200, EC 2.7.1.40). Catalysed by pyruvate kinase: AM609_05875.
Pyruvate <=> Acetyl-CoA. Pyruvate + CoA + NAD+ <=> Acetyl-CoA + CO2 + NADH + H+ (R00209, EC 1.2.1.104). Catalysed by pyruvate dehydrogenase E1 component: AM609_07500; dihydrolipoyl dehydrogenase: AM609_07300; pyruvate dehydrogenase E2 component (dihydrolipoyllysine-residue acetyltransferase): AM609_07305.
